84023.0 (lanl/friendlyNets): Valine, leucine and isoleucine biosynthesis
Organism: Clostridium autoethanogenum
11 reactions and 11 genes.
The model file names no subsystems; reactions are grouped by the subsystem or pathway that their identifiers have in BiGG, VMH, KEGG or MetaCyc, so a group may be only a fragment of its pathway.

- H2O + Acetyl-CoA + 3-Methyl-2-oxobutanoate → 2-Isopropylmalate + CoA + H+ in the cytosol. acetyl-CoA:3-methyl-2-oxobutanoate C-acetyltransferase (thioester-hydrolysing, carboxymethyl-forming) (EC 2.3.3.13, 4.1.3.12), encoded by WP_087877532.1.
- 2-Isopropylmalate ⇌ H2O + 2-Isopropylmaleate in the cytosol. 2-Isopropylmalate hydro-lyase (EC 4.2.1.33), encoded by WP_023162956.1 or WP_023162955.1 or (WP_023162956.1 and WP_023162955.1).
- 3-Isopropylmalate ⇌ 2-Isopropylmaleate + H2O in the cytosol. 3-Isopropylmalate hydro-lyase (EC 4.2.1.33), encoded by WP_023162956.1 or WP_023162955.1 or (WP_023162956.1 and WP_023162955.1).
- 2,3-Dihydroxy-3-methylvalerate + NADP ⇌ (R)-3-Hydroxy-3-methyl-2-oxopentanoate + NADPH + H+ in the cytosol. (R)-2,3-Dihydroxy-3-methylpentanoate:NADP+ oxidoreductase (isomerizing) (EC 1.1.1.86), encoded by WP_013238192.1 or WP_013238693.1.
- NAD + 3-Isopropylmalate ⇌ 2-isopropyl-3-oxosuccinate + NADH + H+ in the cytosol. 3-Isopropylmalate:NAD+ oxidoreductase (EC 1.1.1.85), encoded by WP_013240547.1 or WP_023162957.1.
- H+ + 2-isopropyl-3-oxosuccinate → CO2 + 4MOP in the cytosol. 2-Oxo-4-methyl-3-carboxypentanoate decarboxylation, no gene assigned.
- 2,3-Dihydroxy-3-methylvalerate → H2O + 3MOP in the cytosol. (R)-2,3-Dihydroxy-3-methylpentanoate hydro-lyase (EC 4.2.1.9), encoded by WP_013238694.1.
- NADH + CO2 + 2-Oxobutyrate ⇌ D-erythro-3-Methylmalate + NAD in the cytosol. (2R,3S)-3-methylmalate:NAD+ oxidoreductase (EC 1.1.1.85), encoded by WP_013240547.1 or WP_023162957.1.
- NADP + 2,3-Dihydroxy-isovalerate ⇌ 2-Oxo-3-hydroxyisovalerate + NADPH + H+ in the cytosol. (R)-2,3-Dihydroxy-3-methylbutanoate:NADP+ oxidoreductase (isomerizing) (EC 1.1.1.86), encoded by WP_013238192.1 or WP_013238693.1.
- Pyruvate + H+ + 2-Oxobutyrate → 2-Aceto-2-hydroxybutanoate + CO2 in the cytosol. pyruvate:2-oxobutanoate acetaldehydetransferase (decarboxylating) (EC 2.2.1.6), encoded by WP_023161687.1 or WP_023161820.1 or WP_029170101.1.
- 2-Aceto-2-hydroxybutanoate → (R)-3-Hydroxy-3-methyl-2-oxopentanoate in the cytosol. (S)-2-Aceto-2-hydroxybutanoate:NADP+ oxidoreductase (isomerizing) (EC 1.1.1.86, 5.4.99.3), no gene assigned.

Genes: WP_087877532.1, WP_013238192.1, WP_013238693.1, WP_023162956.1, WP_023162955.1, WP_013240547.1, WP_023162957.1, WP_013238694.1, WP_023161687.1, WP_023161820.1, WP_029170101.1